AGORA2 Salmonella enterica subsp enterica serovar Virchow str SL491: Taurine and hypotaurine metabolism
Organism: Salmonella enterica subsp enterica serovar Virchow str SL491
3 reactions and 8 genes.

1. 3-Sulfoalanine Carboxy-Lyase (LCYSTCBOXL), EC 4.1.1.15, 4.1.1.29
   L-cysteate(1-) + proton → Carbon dioxide + Taurine  (cytosol)
   Genes: WP_001278580.1 or WP_000978692.1

2. L-arginine:taurine amidinotransferase (TAUAT)
   L-arginine + Taurine ⇌ Ornithine + Taurocyamine  (cytosol)
   Genes: WP_000130175.1 or SEV_RS01280 or SEV_RS12085 or WP_001072435.1 or SEV_RS03805

3. Hypotaurine:NAD+ Oxidoreductase (r0381)
   Water + Hypotaurine + Nicotinamide adenine dinucleotide ⇌ proton + Nicotinamide adenine dinucleotide - reduced + Taurine  (cytosol)
   Genes: WP_000160764.1